# Metabolic pathways - Enterobacter sp. SES19 (part 8 of 8)
KEGG pathway ente01100
Organism: Enterobacter sp. SES19 (Prokaryotes > Bacteria > Enterobacteria > Enterobacter)
Projected from a reference pathway through KEGG orthologs, so not all of it need apply to this organism.
Only part of this genome's gene assignments is listed here.

## Further reactions
  N-Acetyl-D-glucosamine 6-phosphate <=> D-Glucosamine 6-phosphate. N-Acetyl-D-glucosamine 6-phosphate + H2O <=> D-Glucosamine 6-phosphate + Acetate (R02059, EC 3.5.1.25). Catalysed by N-acetylglucosamine-6-phosphate deacetylase: nagA (GXP72_06260).
  Ethanolamine <=> Acetaldehyde. Ethanolamine <=> Acetaldehyde + Ammonia (R00749, EC 4.3.1.7). Catalysed by ethanolamine ammonia-lyase large subunit: eutB (GXP72_16635); ethanolamine ammonia-lyase small subunit: eutC (GXP72_16630); ethanolamine utilization protein EutA: eutA (GXP72_16640).
  CDP-diacylglycerol <=> Phosphatidylglycerophosphate. CDP-diacylglycerol + sn-Glycerol 3-phosphate <=> CMP + Phosphatidylglycerophosphate (R01801, EC 2.7.8.5). Catalysed by CDP-diacylglycerol---glycerol-3-phosphate 3-phosphatidyltransferase: pgsA (GXP72_14535).
  Phosphatidylglycerophosphate <=> Phosphatidylglycerol. Phosphatidylglycerophosphate + H2O <=> Phosphatidylglycerol + Orthophosphate (R02029, EC 3.1.3.27). Catalysed by phosphatidylglycerophosphatase B: pgpB (GXP72_12980).
  Cardiolipin <=> Phosphatidylglycerol. 2 Phosphatidylglycerol <=> Cardiolipin + Glycerol (R07390, EC 2.7.8.-). Catalysed by cardiolipin synthase A/B: clsB (GXP72_06720), cls (GXP72_13150).
  D-Glucose 6-phosphate <=> D-Glucose. ATP + D-Glucose <=> ADP + D-Glucose 6-phosphate (R00299, EC 2.7.1.2). Catalysed by glucokinase: glk.
  D-Glucose 6-phosphate <=> D-Fructose 6-phosphate (R00771, EC 5.3.1.9). Catalysed by glucose-6-phosphate isomerase: pgi.
  Cys-Gly <=> Glycine + L-Cysteine. Cys-Gly + H2O <=> L-Cysteine + Glycine (R00899, EC 3.4.11.2, 3.4.11.23, 3.4.13.-). Catalysed by aminopeptidase N: pepN (GXP72_07680); dipeptidase D: pepD (GXP72_04405); PepB aminopeptidase: pepB (GXP72_17145).
  R-S-Cysteinylglycine <=> S-Substituted L-cysteine. R-S-Cysteinylglycine + H2O <=> S-Substituted L-cysteine + Glycine (R04951, EC 3.4.11.2, 3.4.11.23, 3.4.13.-). Catalysed by aminopeptidase N: pepN; dipeptidase D: pepD; PepB aminopeptidase: pepB.
  Glutathione disulfide <=> Glutathione. 2 Glutathione + NADP+ <=> Glutathione disulfide + NADPH + H+ (R00115, EC 1.8.1.7). Catalysed by glutathione reductase (NADPH): gorA (GXP72_21570).
  4-Hydroxy-2-oxoglutarate <=> Glyoxylate. 4-Hydroxy-2-oxoglutarate <=> Pyruvate + Glyoxylate (R00470, EC 4.1.3.42). Catalysed by 2-dehydro-3-deoxyphosphogluconate aldolase / (4S)-4-hydroxy-2-oxoglutarate aldolase: kdgA.
  L-Asparagine <=> L-Aspartate. ATP + L-Aspartate + Ammonia <=> AMP + Diphosphate + L-Asparagine (R00483, EC 6.3.1.1). Catalysed by aspartate--ammonia ligase: asnA (GXP72_00060).
  L-Asparagine <=> L-Aspartate. L-Asparagine + H2O <=> L-Aspartate + Ammonia (R00485, EC 3.5.1.1). Catalysed by L-asparaginase / beta-aspartyl-peptidase: iaaA (GXP72_06975).
  L-Asparagine <=> L-Aspartate. ATP + L-Aspartate + L-Glutamine + H2O <=> AMP + Diphosphate + L-Asparagine + L-Glutamate (R00578, EC 6.3.5.4). Catalysed by asparagine synthase (glutamine-hydrolysing): asnB (GXP72_06245).
  ITP <=> IDP. ITP + H2O <=> IDP + Orthophosphate (R00719, EC 3.6.1.73). Catalysed by inosine/xanthosine triphosphatase: yjjX (GXP72_03275).
  ITP <=> IMP. ITP + H2O <=> IMP + Diphosphate (R00720, EC 3.6.1.66, 3.6.1.8). Catalysed by nucleoside triphosphate diphosphatase: mazG.
  ITP <=> IDP. ATP + IDP <=> ADP + ITP (R00722, EC 2.7.4.6). Catalysed by nucleoside-diphosphate kinase: ndk.
  Ethanol <=> Acetaldehyde. Ethanol + NAD+ <=> Acetaldehyde + NADH + H+ (R00754, EC 1.1.1.1). Catalysed by alcohol dehydrogenase: eutG (GXP72_16650); acetaldehyde dehydrogenase / alcohol dehydrogenase: adhE; alcohol dehydrogenase, propanol-preferring: adhP.
  D-Ribose <=> D-Ribose 5-phosphate. ATP + D-Ribose <=> ADP + D-Ribose 5-phosphate (R01051, EC 2.7.1.15). Catalysed by ribokinase: rbsK (GXP72_00020).
  ADP-ribose <=> D-Ribose 5-phosphate. ADP-ribose + H2O <=> AMP + D-Ribose 5-phosphate (R01054, EC 3.6.1.13, 3.6.1.-). Catalysed by ADP-ribose diphosphatase: nudF (GXP72_19385); ADP compounds hydrolase: nudE (GXP72_21160).
  Butanal <=> Butanoyl-CoA. Butanal + CoA + NAD+ <=> Butanoyl-CoA + NADH + H+ (R01172, EC 1.2.1.10). Catalysed by acetaldehyde dehydrogenase / alcohol dehydrogenase: adhE.
  Acyl-[acyl-carrier protein] <=> trans-2,3-Dehydroacyl-[acyl-carrier protein]. Acyl-[acyl-carrier protein] + NADP+ <=> trans-2,3-Dehydroacyl-[acyl-carrier protein] + NADPH + H+ (R01404, EC 1.3.1.10). Catalysed by enoyl-[acyl-carrier protein] reductase I: fabI.
  D-Xylonate <=> 2-Dehydro-3-deoxy-D-xylonate. D-Xylonate <=> 2-Dehydro-3-deoxy-D-xylonate + H2O (R02429, EC 4.2.1.82). Catalysed by xylonate dehydratase: yagF (GXP72_02645).
  2-Dehydro-3-deoxy-D-xylonate <=> Pyruvate. 2-Dehydro-3-deoxy-D-xylonate <=> Pyruvate + Glycolaldehyde (R01782, EC 4.1.2.28). Catalysed by 2-dehydro-3-deoxy-D-pentonate aldolase: yagE (GXP72_02640).
  D-Xylose <=> D-Xylulose (R01432, EC 5.3.1.5). Catalysed by xylose isomerase: xylA.
  Cob(I)alamin <=> Cobamide coenzyme. ATP + Cob(I)alamin <=> Triphosphate + Cobamide coenzyme (R01492, EC 2.5.1.154, 2.5.1.17). Catalysed by ethanolamine utilization cobalamin adenosyltransferase: eutT (GXP72_16680); cob(I)alamin adenosyltransferase: cobO.
  Deoxycytidine <=> dCMP. dCMP + H2O <=> Deoxycytidine + Orthophosphate (R01664, EC 3.1.3.5, 3.1.3.89, 3.1.3.-). Catalysed by 5'-nucleotidase: nagD; 5'/3'-nucleotidase: surE; 5'-deoxynucleotidase: yfbR; pyrimidine 5'-nucleotidase: yjjG.
  Pyridoxal <=> Pyridoxamine. Pyridoxamine + H2O + Oxygen <=> Pyridoxal + Ammonia + Hydrogen peroxide (R01710, EC 1.4.3.5). Catalysed by pyridoxamine 5'-phosphate oxidase: pdxH.
  Pyridoxal <=> Pyridoxine. Pyridoxine + Oxygen <=> Pyridoxal + Hydrogen peroxide (R01711, EC 1.4.3.5). Catalysed by pyridoxamine 5'-phosphate oxidase: pdxH.
  2-Keto-D-gluconic acid <=> D-Gluconic acid. D-Gluconic acid + NADP+ <=> 2-Keto-D-gluconic acid + NADPH + H+ (R01739, EC 1.1.1.215). Catalysed by glyoxylate/hydroxypyruvate/2-ketogluconate reductase: ghrB.
  O-Acetyl-L-homoserine <=> L-Homoserine. Acetyl-CoA + L-Homoserine <=> CoA + O-Acetyl-L-homoserine (R01776, EC 2.3.1.31). Catalysed by homoserine O-succinyltransferase/O-acetyltransferase: metA.
  Glutathionylspermidine <=> Spermidine + Glutathione. ATP + Glutathione + Spermidine <=> ADP + Orthophosphate + Glutathionylspermidine (R01917, EC 6.3.1.8). Catalysed by glutathionylspermidine amidase/synthetase: gss (GXP72_19165).
  Glutathionylspermidine <=> Spermidine + Glutathione. Glutathionylspermidine + H2O <=> Glutathione + Spermidine (R01918, EC 3.5.1.78). Catalysed by glutathionylspermidine amidase/synthetase: gss.
  O-Acetyl-L-homoserine <=> L-Homocysteine. O-Acetyl-L-homoserine + Thiosulfate + Thioredoxin + H+ <=> L-Homocysteine + Sulfite + Thioredoxin disulfide + Acetate (R02026). Catalysed by cystathionine gamma-synthase: metB.
  Mannitol <=> D-Mannitol 1-phosphate. D-Mannitol 1-phosphate + H2O <=> Mannitol + Orthophosphate (R02167, EC 3.1.3.22). Catalysed by mannitol-1-/sugar-/sorbitol-6-phosphatase: GXP72_16000; mannitol-1-/sugar-/sorbitol-6-/2-deoxyglucose-6-phosphatase: hxpB (GXP72_09280).
  D-Mannitol 1-phosphate <=> D-Fructose 6-phosphate. D-Mannitol 1-phosphate + NAD+ <=> D-Fructose 6-phosphate + NADH + H+ (R00758, EC 1.1.1.17). Catalysed by mannitol-1-phosphate 5-dehydrogenase: mtlD (GXP72_00800).
  (S)-Lactaldehyde <=> Methylglyoxal. (S)-Lactaldehyde + NAD+ <=> Methylglyoxal + NADH + H+ (R10715, EC 1.1.1.6). Catalysed by glycerol dehydrogenase: GXP72_22180.
  Arachidonate <=> Phosphatidylcholine. Phosphatidylcholine + H2O <=> 1-Acyl-sn-glycero-3-phosphocholine + Arachidonate (R01317, EC 3.1.1.4). Catalysed by phospholipase A1/A2: pldA.
  Nicotinamide-beta-riboside <=> Nicotinamide. Nicotinamide-beta-riboside + Orthophosphate <=> Nicotinamide + alpha-D-Ribose 1-phosphate (R02294, EC 2.4.2.1). Catalysed by purine-nucleoside phosphorylase: xapA; purine-nucleoside phosphorylase: deoD.
  Nicotinamide-beta-riboside <=> Nicotinamide D-ribonucleotide. Nicotinamide D-ribonucleotide + H2O <=> Nicotinamide-beta-riboside + Orthophosphate (R02323, EC 3.1.3.5). Catalysed by 5'-nucleotidase: nagD; 5'/3'-nucleotidase: surE.
  Nicotinamide D-ribonucleotide <=> NAD+. NAD+ + H2O <=> AMP + Nicotinamide D-ribonucleotide (R00103, EC 3.6.1.22, 3.6.1.9). Catalysed by NAD+ diphosphatase: nudC; nucleoside triphosphate diphosphatase: mazG.
  Nicotinamide D-ribonucleotide <=> NAD+. ATP + Nicotinamide D-ribonucleotide <=> Diphosphate + NAD+ (R00137, EC 2.7.7.1, 2.7.7.18). Catalysed by nicotinate-nucleotide adenylyltransferase: nadD; HTH-type transcriptional regulator, transcriptional repressor of NAD biosynthesis genes: nadR.
  Nicotinamide D-ribonucleotide <=> Nicotinate D-ribonucleotide. Nicotinamide D-ribonucleotide + H2O <=> Nicotinate D-ribonucleotide + Ammonia (R02322, EC 3.5.1.42). Catalysed by nicotinamide-nucleotide amidase: pncC (GXP72_17955).
  Nicotinamide-beta-riboside <=> Nicotinamide D-ribonucleotide. ATP + Nicotinamide-beta-riboside <=> ADP + Nicotinamide D-ribonucleotide (R02324, EC 2.7.1.22). Catalysed by HTH-type transcriptional regulator, transcriptional repressor of NAD biosynthesis genes: nadR.
  Deoxycytidine <=> Deoxyuridine. Deoxycytidine + H2O <=> Deoxyuridine + Ammonia (R02485, EC 3.5.4.5). Catalysed by cytidine deaminase: cdd.
  Deoxyuridine <=> dUMP. ATP + Deoxyuridine <=> ADP + dUMP (R02099, EC 2.7.1.21). Catalysed by thymidine kinase: tdk.
  Deoxyuridine <=> dUMP. dUMP + H2O <=> Deoxyuridine + Orthophosphate (R02102, EC 3.1.3.5, 3.1.3.89, 3.1.3.-). Catalysed by 5'-nucleotidase: nagD; 5'/3'-nucleotidase: surE; 5'-deoxynucleotidase: yfbR; pyrimidine 5'-nucleotidase: yjjG.
  Deoxyuridine <=> Uracil. Deoxyuridine + Orthophosphate <=> Uracil + 2-Deoxy-D-ribose 1-phosphate (R02484, EC 2.4.2.3, 2.4.2.4, 2.4.2.1). Catalysed by uridine phosphorylase: udp; thymidine phosphorylase: deoA; purine-nucleoside phosphorylase: xapA; purine-nucleoside phosphorylase: deoD.
  (R)-Lactaldehyde <=> Methylglyoxal. (R)-Lactaldehyde + NAD+ <=> Methylglyoxal + NADH + H+ (R02527, EC 1.1.1.79). Catalysed by glyoxylate/hydroxypyruvate reductase: ghrA.
  beta-D-Fructose 6-phosphate <=> alpha-D-Glucose 6-phosphate. alpha-D-Glucose 6-phosphate <=> beta-D-Fructose 6-phosphate (R02740, EC 5.3.1.9). Catalysed by glucose-6-phosphate isomerase: pgi.
  2-Deoxy-D-ribose 1-phosphate <=> 2-Deoxy-D-ribose 5-phosphate (R02749, EC 5.4.2.7). Catalysed by phosphopentomutase: deoB.
  2-Deoxy-D-ribose 5-phosphate <=> D-Glyceraldehyde 3-phosphate. 2-Deoxy-D-ribose 5-phosphate <=> D-Glyceraldehyde 3-phosphate + Acetaldehyde (R01066, EC 4.1.2.4). Catalysed by deoxyribose-phosphate aldolase: deoC (GXP72_03205).
  2-Deoxy-D-ribose 5-phosphate <=> Deoxyribose. 2-Deoxy-D-ribose 5-phosphate + ADP <=> Deoxyribose + ATP (R02750, EC 2.7.1.15). Catalysed by ribokinase: rbsK.
  3-Oxoacyl-[acyl-carrier protein] <=> (3R)-3-Hydroxyacyl-[acyl-carrier protein]. (3R)-3-Hydroxyacyl-[acyl-carrier protein] + NADP+ <=> 3-Oxoacyl-[acyl-carrier protein] + NADPH + H+ (R02767, EC 1.1.1.100). Catalysed by 3-oxoacyl-[acyl-carrier protein] reductase: fabG.
  (3R)-3-Hydroxyacyl-[acyl-carrier protein] <=> trans-2,3-Dehydroacyl-[acyl-carrier protein]. (3R)-3-Hydroxyacyl-[acyl-carrier protein] <=> trans-2,3-Dehydroacyl-[acyl-carrier protein] + H2O (R10208, EC 4.2.1.59). Catalysed by 3-hydroxyacyl-[acyl-carrier protein] dehydratase / trans-2-decenoyl-[acyl-carrier protein] isomerase: fabA; 3-hydroxyacyl-[acyl-carrier-protein] dehydratase: fabZ.
  UDP-N-acetylmuramoyl-L-alanine <=> UDP-N-acetylmuramoyl-L-alanyl-D-glutamate. ATP + UDP-N-acetylmuramoyl-L-alanine + D-Glutamate <=> ADP + Orthophosphate + UDP-N-acetylmuramoyl-L-alanyl-D-glutamate (R02783, EC 6.3.2.9). Catalysed by UDP-N-acetylmuramoylalanine--D-glutamate ligase: murD (GXP72_03665).
  UDP-N-acetylmuramoyl-L-alanyl-gamma-D-glutamyl-L-lysine <=> UDPMurNAc(oyl-L-Ala-D-gamma-Glu-L-Lys-D-Ala-D-Ala). ATP + UDP-N-acetylmuramoyl-L-alanyl-gamma-D-glutamyl-L-lysine + D-Alanyl-D-alanine <=> ADP + Orthophosphate + UDPMurNAc(oyl-L-Ala-D-gamma-Glu-L-Lys-D-Ala-D-Ala) (R04573, EC 6.3.2.10). Catalysed by UDP-N-acetylmuramoyl-tripeptide--D-alanyl-D-alanine ligase: murF.
  UDPMurNAc(oyl-L-Ala-D-gamma-Glu-L-Lys-D-Ala-D-Ala) <=> MurAc(oyl-L-Ala-D-gamma-Glu-L-Lys-D-Ala-D-Ala)-diphospho-undecaprenol. UDPMurNAc(oyl-L-Ala-D-gamma-Glu-L-Lys-D-Ala-D-Ala) + di-trans,poly-cis-Undecaprenyl phosphate <=> UMP + MurAc(oyl-L-Ala-D-gamma-Glu-L-Lys-D-Ala-D-Ala)-diphospho-undecaprenol (R05629, EC 2.7.8.13). Catalysed by phospho-N-acetylmuramoyl-pentapeptide-transferase: mraY.
  MurAc(oyl-L-Ala-D-gamma-Glu-L-Lys-D-Ala-D-Ala)-diphospho-undecaprenol <=> Undecaprenyl-diphospho-N-acetylmuramoyl-(N-acetylglucosamine)-L-alanyl-gamma-D-glutamyl-L-lysyl-D-alanyl-D-alanine. MurAc(oyl-L-Ala-D-gamma-Glu-L-Lys-D-Ala-D-Ala)-diphospho-undecaprenol + UDP-N-acetyl-alpha-D-glucosamine <=> Undecaprenyl-diphospho-N-acetylmuramoyl-(N-acetylglucosamine)-L-alanyl-gamma-D-glutamyl-L-lysyl-D-alanyl-D-alanine + UDP (R05662, EC 2.4.1.227). Catalysed by UDP-N-acetylglucosamine--N-acetylmuramyl-(pentapeptide) pyrophosphoryl-undecaprenol N-acetylglucosamine transferase: murG.
  Pantetheine <=> Pantetheine 4'-phosphate. ATP + Pantetheine <=> ADP + Pantetheine 4'-phosphate (R02971, EC 2.7.1.33). Catalysed by type I pantothenate kinase: coaA.
  UDP-N-acetylmuramoyl-L-alanine <=> UDP-N-acetylmuramate. ATP + UDP-N-acetylmuramate + L-Alanine <=> ADP + Orthophosphate + UDP-N-acetylmuramoyl-L-alanine (R03193, EC 6.3.2.8). Catalysed by UDP-N-acetylmuramate--alanine ligase: murC (GXP72_03680).
  O-Acetyl-L-homoserine <=> L-Cystathionine. O-Acetyl-L-homoserine + L-Cysteine <=> L-Cystathionine + Acetate (R03217, EC 2.5.1.48). Catalysed by cystathionine gamma-synthase: metB.
  3-Hydroxyphenylacetate <=> 3,4-Dihydroxyphenylacetate. 3-Hydroxyphenylacetate + Oxygen + NADH + H+ <=> 3,4-Dihydroxyphenylacetate + NAD+ + H2O (R03299, EC 1.14.14.9). Catalysed by 4-hydroxyphenylacetate 3-monooxygenase: hpaB.
  3'-AMP <=> Adenosine. 3'-AMP + H2O <=> Adenosine + Orthophosphate (R01562, EC 3.1.3.6). Catalysed by 5'/3'-nucleotidase: surE.
  3'-UMP <=> Uridine. 3'-UMP + H2O <=> Uridine + Orthophosphate (R01877, EC 3.1.3.6). Catalysed by 5'/3'-nucleotidase: surE.
  Carbamate <=> Carbamoyl phosphate. ATP + Carbamate <=> ADP + Carbamoyl phosphate (R01395, EC 6.3.5.5). Catalysed by carbamoyl-phosphate synthase large subunit: carB; carbamoyl-phosphate synthase small subunit: carA.
  L-Selenocysteine <=> L-Alanine + Hydrogen selenide. L-Selenocysteine + Reduced acceptor <=> Hydrogen selenide + L-Alanine + Acceptor (R03599, EC 4.4.1.16). Catalysed by cysteine desulfurase / selenocysteine lyase: sufS (GXP72_09605).
  Hydrogen selenide <=> Selenophosphoric acid. ATP + Hydrogen selenide + H2O <=> AMP + Selenophosphoric acid + Orthophosphate (R03595, EC 2.7.9.3). Catalysed by selenide, water dikinase: selD (GXP72_09115).
  Linoleate <=> Phosphatidylcholine. Phosphatidylcholine + H2O <=> 1-Acyl-sn-glycero-3-phosphocholine + Linoleate (R07064, EC 3.1.1.4). Catalysed by phospholipase A1/A2: pldA.
  Glutaminyl-tRNA <=> L-Glutamine. ATP + L-Glutamine + tRNA(Gln) <=> AMP + Diphosphate + Glutaminyl-tRNA (R03652, EC 6.1.1.18). Catalysed by glutaminyl-tRNA synthetase: glnS (GXP72_06275).
  Aminoacetone <=> Methylglyoxal. Aminoacetone + H2O + Oxygen <=> Methylglyoxal + Ammonia + Hydrogen peroxide (R02529, EC 1.4.3.21). Catalysed by primary-amine oxidase: tynA.
  3'-CMP <=> Cytidine. 3'-CMP + H2O <=> Cytidine + Orthophosphate (R02370, EC 3.1.3.6). Catalysed by 5'/3'-nucleotidase: surE.
  3-Hydroxyisovaleryl-CoA <=> 3-Methylcrotonyl-CoA. 3-Hydroxyisovaleryl-CoA <=> 3-Methylcrotonyl-CoA + H2O (R04137, EC 4.2.1.17). Catalysed by 3-hydroxyacyl-CoA dehydrogenase / enoyl-CoA hydratase / 3-hydroxybutyryl-CoA epimerase: fadJ; 3-hydroxyacyl-CoA dehydrogenase / enoyl-CoA hydratase / 3-hydroxybutyryl-CoA epimerase / enoyl-CoA isomerase: fadB.
  (2S,3S)-3-Hydroxy-2-methylbutanoyl-CoA <=> 2-Methylacetoacetyl-CoA. (2S,3S)-3-Hydroxy-2-methylbutanoyl-CoA + NAD+ <=> 2-Methylacetoacetyl-CoA + NADH + H+ (R04203, EC 1.1.1.35). Catalysed by 3-hydroxyacyl-CoA dehydrogenase / enoyl-CoA hydratase / 3-hydroxybutyryl-CoA epimerase: fadJ; 3-hydroxyacyl-CoA dehydrogenase / enoyl-CoA hydratase / 3-hydroxybutyryl-CoA epimerase / enoyl-CoA isomerase: fadB.
  (2S,3S)-3-Hydroxy-2-methylbutanoyl-CoA <=> 2-Methylbut-2-enoyl-CoA. (2S,3S)-3-Hydroxy-2-methylbutanoyl-CoA <=> 2-Methylbut-2-enoyl-CoA + H2O (R04204, EC 4.2.1.17). Catalysed by 3-hydroxyacyl-CoA dehydrogenase / enoyl-CoA hydratase / 3-hydroxybutyryl-CoA epimerase: fadJ; 3-hydroxyacyl-CoA dehydrogenase / enoyl-CoA hydratase / 3-hydroxybutyryl-CoA epimerase / enoyl-CoA isomerase: fadB.
  L-Selenocysteine <=> L-Selenocystathionine. O-Phosphorylhomoserine + L-Selenocysteine <=> L-Selenocystathionine + Orthophosphate (R04944, EC 2.5.1.48). Catalysed by cystathionine gamma-synthase: metB.
  L-Selenocystathionine <=> Selenohomocysteine. L-Selenocystathionine + H2O <=> Selenohomocysteine + Ammonia + Pyruvate (R04941, EC 4.4.1.13). Catalysed by cysteine-S-conjugate beta-lyase: metC; cysteine-S-conjugate beta-lyase: GXP72_09935.
  Selenohomocysteine <=> L-Selenomethionine. Selenohomocysteine + 5-Methyltetrahydropteroyltri-L-glutamate <=> L-Selenomethionine + Tetrahydropteroyltri-L-glutamate (R09365, EC 2.1.1.13). Catalysed by 5-methyltetrahydrofolate--homocysteine methyltransferase: metH.
  L-Selenomethionine <=> Selenomethionyl-tRNA(Met). ATP + L-Selenomethionine + tRNA(Met) <=> AMP + Diphosphate + Selenomethionyl-tRNA(Met) (R04773, EC 6.1.1.10). Catalysed by methionyl-tRNA synthetase: metG (GXP72_15415).
  L-Selenocysteine <=> L-Selenocystathionine. O-Succinyl-L-homoserine + L-Selenocysteine <=> L-Selenocystathionine + Succinate (R04946, EC 2.5.1.48). Catalysed by cystathionine gamma-synthase: metB.
  Guanosine 3'-phosphate <=> Guanosine. Guanosine 3'-phosphate + H2O <=> Guanosine + Orthophosphate (R02148, EC 3.1.3.6). Catalysed by 5'/3'-nucleotidase: surE.
  trans-3-Chloroallyl aldehyde <=> trans-3-Chloro-2-propene-1-ol. trans-3-Chloro-2-propene-1-ol + NAD+ <=> trans-3-Chloroallyl aldehyde + NADH + H+ (R05233, EC 1.1.1.1). Catalysed by acetaldehyde dehydrogenase / alcohol dehydrogenase: adhE; alcohol dehydrogenase, propanol-preferring: adhP.
  cis-3-Chloroallyl aldehyde <=> cis-3-Chloro-2-propene-1-ol. cis-3-Chloro-2-propene-1-ol + NAD+ <=> cis-3-Chloroallyl aldehyde + NADH + H+ (R05234, EC 1.1.1.1). Catalysed by acetaldehyde dehydrogenase / alcohol dehydrogenase: adhE; alcohol dehydrogenase, propanol-preferring: adhP.
  Chloroacetic acid <=> Glycolate. Chloroacetic acid + H2O <=> Glycolate + Hydrochloric acid (R05287, EC 3.8.1.3). Catalysed by haloacetate dehalogenase: GXP72_09960.
  D-Galactarate <=> 5-Dehydro-4-deoxy-D-glucarate. D-Galactarate <=> 5-Dehydro-4-deoxy-D-glucarate + H2O (R05608, EC 4.2.1.42). Catalysed by galactarate dehydratase: garD (GXP72_19965).
  Reduced riboflavin <=> Riboflavin. Reduced riboflavin + NADP+ <=> Riboflavin + NADPH + H+ (R05707, EC 1.5.1.41). Catalysed by NAD(P)H-flavin reductase: fre.
  D-Sorbitol <=> Sorbitol 6-phosphate. Protein N(pi)-phospho-L-histidine + D-Sorbitol <=> Protein histidine + Sorbitol 6-phosphate (R05820, EC 2.7.1.198). Catalysed by glucitol/sorbitol PTS system EIIA component: srlB (GXP72_17990); glucitol/sorbitol PTS system EIIB component: GXP72_17985; glucitol/sorbitol PTS system EIIC component: srlA (GXP72_17980).
  L-Allothreonine <=> Glycine. L-Allothreonine <=> Glycine + Acetaldehyde (R06171, EC 4.1.2.48). Catalysed by threonine aldolase: ltaE.
  1-(1-Alkenyl)-sn-glycero-3-phosphoethanolamine <=> O-1-Alk-1-enyl-2-acyl-sn-glycero-3-phosphoethanolamine. O-1-Alk-1-enyl-2-acyl-sn-glycero-3-phosphoethanolamine + H2O <=> 1-(1-Alkenyl)-sn-glycero-3-phosphoethanolamine + Carboxylate (R07379, EC 3.1.1.4). Catalysed by phospholipase A1/A2: pldA.
  (R)-Lipoate <=> Lipoyl-AMP. ATP + (R)-Lipoate <=> Diphosphate + Lipoyl-AMP (R07770, EC 6.3.1.20). Catalysed by lipoate---protein ligase: lplA.
  N-Acetyl-D-galactosamine <=> N-Acetyl-D-galactosamine 6-phosphate. N-Acetyl-D-galactosamine + Protein N(pi)-phospho-L-histidine <=> N-Acetyl-D-galactosamine 6-phosphate + Protein histidine (R08366, EC 2.7.1.-). Catalysed by N-acetylgalactosamine PTS system EIIB component: agaV (GXP72_19980).
  N-Acetyl-D-galactosamine 6-phosphate <=> D-Galactosamine 6-phosphate. N-Acetyl-D-galactosamine 6-phosphate + H2O <=> D-Galactosamine 6-phosphate + Acetate (R05168, EC 3.5.1.-). Catalysed by N-acetylgalactosamine-6-phosphate deacetylase: nagA (GXP72_20000).
  Reduced riboflavin <=> Riboflavin. Reduced riboflavin + NAD+ <=> Riboflavin + NADH + H+ (R09750, EC 1.5.1.41). Catalysed by NAD(P)H-flavin reductase: fre.
  1D-chiro-Inositol <=> 1-Keto-D-chiro-inositol. 1D-chiro-Inositol + NAD+ <=> 1-Keto-D-chiro-inositol + NADH + H+ (R09951, EC 1.1.1.369). Catalysed by myo-inositol 2-dehydrogenase / D-chiro-inositol 1-dehydrogenase: iolG.
  Linamarin <=> Acetone cyanohydrin. Linamarin + H2O <=> Acetone cyanohydrin + beta-D-Glucose (R10040, EC 3.2.1.21). Catalysed by beta-glucosidase: bglX.
  Biotin sulfoxide <=> Biotin. Biotin sulfoxide + NADPH + H+ <=> Biotin + NADP+ + H2O (R10127, EC 1.-.-.-). Catalysed by biotin/methionine sulfoxide reductase: GXP72_01050.
  Propane-1,2-diol <=> Hydroxyacetone. Propane-1,2-diol + NAD+ <=> Hydroxyacetone + NADH + H+ (R10717, EC 1.1.1.6). Catalysed by glycerol dehydrogenase: GXP72_22180.
  L-Allothreonine <=> L-2-Amino-3-oxobutanoic acid. L-Allothreonine + NADP+ <=> L-2-Amino-3-oxobutanoic acid + NADPH + H+ (R10851, EC 1.1.1.381). Catalysed by 3-hydroxy acid dehydrogenase / malonic semialdehyde reductase: ydfG.
  (S)-2-Aminobutanoate <=> 2-Oxobutanoate. (S)-2-Aminobutanoate + 2-Oxoglutarate <=> 2-Oxobutanoate + L-Glutamate (R10991, EC 2.6.1.42). Catalysed by branched-chain amino acid aminotransferase: ilvE.
  (S)-2-Aminobutanoate <=> gamma-L-Glutamyl-L-2-aminobutyrate. ATP + L-Glutamate + (S)-2-Aminobutanoate <=> ADP + Orthophosphate + gamma-L-Glutamyl-L-2-aminobutyrate (R10993, EC 6.3.2.2). Catalysed by glutamate---cysteine ligase: gshA.
  gamma-L-Glutamyl-L-2-aminobutyrate <=> Ophthalmate. ATP + gamma-L-Glutamyl-L-2-aminobutyrate + Glycine <=> ADP + Orthophosphate + Ophthalmate (R10994, EC 6.3.2.3). Catalysed by glutathione synthase: gshB.
  (R)-Lipoate <=> Enzyme N6-(lipoyl)lysine. ATP + (R)-Lipoate + [Lipoyl-carrier protein]-L-lysine <=> Protein N6-(lipoyl)lysine + AMP + Diphosphate (R11143, EC 6.3.1.20). Catalysed by lipoate---protein ligase: lplA.
  Oxamate <=> Oxalate. Oxamate + H2O <=> Oxalate + Ammonia (R11617, EC 3.5.1.126). Catalysed by oxamate amidohydrolase: hpxW (GXP72_08200).
  Acyl-[acyl-carrier protein] <=> Acyl phosphate. Acyl-[acyl-carrier protein] + Orthophosphate <=> Acyl phosphate + Acyl-carrier protein (R12240, EC 2.3.1.274). Catalysed by phosphate acyltransferase: plsX (GXP72_08710).
  (R)-Lipoate <=> Lipoylprotein. ATP + (R)-Lipoate + Glycine cleavage system H <=> Lipoylprotein + AMP + Diphosphate (R12433, EC 6.3.1.20). Catalysed by lipoate---protein ligase: lplA.
  Dihydrolipoate <=> Dihydrolipoyl-AMP. ATP + Dihydrolipoate <=> Dihydrolipoyl-AMP + Diphosphate (R12434). Catalysed by lipoate---protein ligase: lplA.
  Daidzin <=> Daidzein. Daidzin + H2O <=> Daidzein + beta-D-Glucose (R13051, EC 3.2.1.21). Catalysed by beta-glucosidase: bglX.
  Acyl-[acyl-carrier protein] + Malonyl-[acyl-carrier protein] <=> 3-Oxoacyl-[acyl-carrier protein] + CO2 + Acyl-carrier protein (R02768, EC 2.3.1.179, 2.3.1.41). Catalysed by 3-oxoacyl-[acyl-carrier-protein] synthase I: GXP72_21415; 3-oxoacyl-[acyl-carrier-protein] synthase II: GXP72_21430.

## Other genes on the map
  cydX (GXP72_06455): cytochrome bd-I ubiquinol oxidase subunit X [K00424; EC 7.1.1.7]
  atpB (GXP72_00090): F-type H+-transporting ATPase subunit a [K02108]
  atpF (GXP72_00100): F-type H+-transporting ATPase subunit b [K02109]
  atpE (GXP72_00095): F-type H+-transporting ATPase subunit c [K02110]
  atpA (GXP72_00110): F-type H+/Na+-transporting ATPase subunit alpha [K02111; EC 7.1.2.2, 7.2.2.1]
  atpD (GXP72_00120): F-type H+/Na+-transporting ATPase subunit beta [K02112; EC 7.1.2.2, 7.2.2.1]
  atpH (GXP72_00105): F-type H+-transporting ATPase subunit delta [K02113]
  atpC (GXP72_00125): F-type H+-transporting ATPase subunit epsilon [K02114]
  atpG (GXP72_00115): F-type H+-transporting ATPase subunit gamma [K02115]
  rfaF (GXP72_00685): lipopolysaccharide heptosyltransferase II [K02843; EC 2.4.99.24]
  GXP72_00670: glycosyltransferase family 4 protein [K02844; EC 2.4.1.-]
  rfaQ (GXP72_00675): lipopolysaccharide heptosyltransferase III [K02849; EC 2.4.99.25]
  mtgA (GXP72_20335): peptidoglycan glycosyltransferase [K03814; EC 2.4.99.28]
  mrcB (GXP72_03975): penicillin-binding protein 1B [K05365; EC 2.4.99.28, 3.4.16.4]
  mrcA (GXP72_21155): penicillin-binding protein 1A [K05366; EC 2.4.99.28, 3.4.16.4]
  pbpC (GXP72_17110): penicillin-binding protein 1C [K05367; EC 2.4.99.28]
  mrdA (GXP72_06120): penicillin-binding protein 2 [K05515; EC 3.4.16.4]
  dacA (GXP72_06105): serine-type D-Ala-D-Ala carboxypeptidase (penicillin-binding protein 5/6) [K07258; EC 3.4.16.4]
  dacC (GXP72_07095): serine-type D-Ala-D-Ala carboxypeptidase (penicillin-binding protein 5/6) [K07258; EC 3.4.16.4]
  dacD (GXP72_14955): serine-type D-Ala-D-Ala carboxypeptidase (penicillin-binding protein 5/6) [K07258; EC 3.4.16.4]

## Modules complete in this genome
  Valine/isoleucine biosynthesis, pyruvate => valine / 2-oxobutanoate => isoleucine (M00019)
  Cysteine biosynthesis, serine => cysteine (M00021)
  Shikimate pathway, phosphoenolpyruvate + erythrose-4P => chorismate (M00022)
  Tryptophan biosynthesis, chorismate => tryptophan (M00023)
  Phenylalanine biosynthesis, chorismate => phenylpyruvate => phenylalanine (M00024)
  Tyrosine biosynthesis, chorismate => HPP => tyrosine (M00025)
  Riboflavin biosynthesis, plants and bacteria, GTP => riboflavin/FMN/FAD (M00125)
  Tetrahydrofolate biosynthesis, GTP => THF (M00126)
  Fumarate reductase, prokaryotes (M00150)
  C10-C20 isoprenoid biosynthesis, bacteria (M00364)
  Histidine biosynthesis, PRPP => histidine (M00026)
  Ornithine biosynthesis, glutamate => ornithine (M00028)
  Thiamine biosynthesis, prokaryotes, AIR (+ DXP/tyrosine) => TMP/TPP (M00127)
  De novo purine biosynthesis, PRPP + glutamine => IMP (M00048)
  Adenine ribonucleotide biosynthesis, IMP => ADP,ATP (M00049)
  Pyrimidine ribonucleotide biosynthesis, UMP => UDP/UTP,CDP/CTP (M00052)
  Deoxyribonucleotide biosynthesis, ADP/GDP/CDP/UDP => dATP/dGTP/dCTP/dUTP (M00053)
  Methionine salvage pathway (M00034)
  beta-Oxidation, acyl-CoA synthesis (M00086)
  Polyamine biosynthesis, arginine => agmatine => putrescine => spermidine (M00133)
  GABA biosynthesis, prokaryotes, putrescine => GABA (M00136)
  KDO2-lipid A biosynthesis, Raetz pathway, LpxL-LpxM type (M00060)
  CMP-KDO biosynthesis, ribulose-5P => CMP-KDO (M00063)
  ADP-LDmanHep biosynthesis, sedoheptulose-7P => ADP-LDmanHep (M00064)
  Histidine degradation, histidine => N-formiminoglutamate => glutamate (M00045)
  NADH:quinone oxidoreductase, prokaryotes (M00144)
  Succinate dehydrogenase, prokaryotes (M00149)
  Citrate cycle, first carbon oxidation, oxaloacetate => 2-oxoglutarate (M00010)
  Citrate cycle, second carbon oxidation, 2-oxoglutarate => oxaloacetate (M00011)
  Glyoxylate cycle (M00012)
  Glycolysis, core module involving three-carbon compounds (M00002)
  Gluconeogenesis, oxaloacetate => fructose-6P (M00003)
  PRPP biosynthesis, ribose-5P => PRPP (M00005)
  Glycolysis (Embden-Meyerhof pathway), glucose => pyruvate (M00001)
  NAD biosynthesis, aspartate => quinolinate => NAD (M00115)
  Menaquinone biosynthesis, chorismate (+ polyprenyl-PP) => menaquinol (M00116)
  Ubiquinone biosynthesis, prokaryotes, chorismate (+ polyprenyl-PP) => ubiquinol (M00117)
  Glutathione biosynthesis, glutamate => glutathione (M00118)
  Pantothenate biosynthesis, valine/L-aspartate => pantothenate (M00119)
  Pentose phosphate pathway, non-oxidative phase, fructose-6P => ribose-5P (M00007)
  Entner-Doudoroff pathway, glucose-6P => glyceraldehyde-3P + pyruvate (M00008)
  Proline biosynthesis, glutamate => proline (M00015)
  Lysine biosynthesis, succinyl-DAP pathway, aspartate => lysine (M00016)
  Methionine biosynthesis, aspartate => homoserine => methionine (M00017)
  Threonine biosynthesis, aspartate => homoserine => threonine (M00018)
  Coenzyme A biosynthesis, pantothenate => CoA (M00120)
  Heme biosynthesis, plants and bacteria, glutamate => heme (M00121)
  Cobalamin biosynthesis, cobyrinate a,c-diamide => cobalamin (M00122)
  Biotin biosynthesis, pimeloyl-ACP/CoA => biotin (M00123)
  Pyridoxal phosphate biosynthesis, erythrose-4P => pyridoxal-P (M00124)
  C5 isoprenoid biosynthesis, non-mevalonate pathway (M00096)
  Assimilatory sulfate reduction, sulfate => H2S (M00176)
  UDP-Glc biosynthesis, Glc => UDP-Glc (M00549)
  Ascorbate degradation, ascorbate => D-xylulose-5P (M00550)
  Betaine biosynthesis, choline => betaine (M00555)
  Glycine cleavage system (M00621)
  Galactose degradation, Leloir pathway, galactose => alpha-D-glucose-1P (M00632)
  Und-P-alpha-L-Ara4N biosynthesis, UDP-Glc => UDP-L-Ara4FN => Und-P-alpha-L-Ara4N (M00761)
  UDP-Gal biosynthesis, Gal => UDP-Gal (M00554)
  Dissimilatory nitrate reduction, nitrate => ammonia (M00530)
  Trehalose biosynthesis, D-glucose-1P => trehalose (M00565)
  Isoleucine biosynthesis, threonine => 2-oxobutanoate => isoleucine (M00570)
  Pimeloyl-ACP biosynthesis, BioC-BioH pathway, malonyl-ACP => pimeloyl-ACP (M00572)
  F-type ATPase, prokaryotes and chloroplasts (M00157)
  Phosphate acetyltransferase-acetate kinase pathway, acetyl-CoA => acetate (M00579)
  Leucine biosynthesis, 2-oxoisovalerate => 2-oxoisocaproate (M00432)
  Fatty acid biosynthesis, elongation (M00083)
  CAM (Crassulacean acid metabolism), dark (M00168)
  Pyruvate oxidation, pyruvate => acetyl-CoA (M00307)
  beta-Oxidation (M00087)
  Phosphatidylethanolamine (PE) biosynthesis, PA => PS => PE (M00093)
  Arginine biosynthesis, ornithine => arginine (M00844)
  Siroheme biosynthesis, glutamyl-tRNA => siroheme (M00846)
  Glycogen degradation, glycogen => glucose-6P (M00855)
  Glycogen biosynthesis, glucose-1P => glycogen/starch (M00854)
  Arginine succinyltransferase pathway, arginine => glutamate (M00879)
  Lipoic acid biosynthesis, plants and bacteria, octanoyl-ACP => dihydrolipoyl-E2/H (M00881)
  Pyrimidine deoxyribonucleotide biosynthesis, UDP => dTTP (M00938)
  Pyrimidine degradation, uracil => 3-hydroxypropanoate (M00939)
  Proline degradation, proline => glutamate (M00970)
  UDP-GlcNAc biosynthesis, prokaryotes, Fru-6P => UDP-GlcNAc (M00909)
  Thiamine salvage pathway, HMP/HET => TMP (M00899)
  UDP-MurNAc biosynthesis, Fru-6P => UDP-MurNAc (M00995)
  PreQ1 biosynthesis, GTP => 7-Aminomethyl-7-deazaguanine (M00988)
  UDP-GlcA/GalA biosynthesis, UDP-Glc => UDP-GlcA => UDP-GalA (M00999)
  UDP-ManNAcA biosynthesis, UDP-GlcNAc => UDP-ManNAcA (M01014)
  dTDP-D-Fuc4NAc biosynthesis, Glc-1P => dTDP-D-Fuc4NAc (M01025)
  GDP-Man biosynthesis, Fru-6P => GDP-Man (M01000)
